Tryptophan metabolism in Francisella tularensis subsp. tularensis
Subsystem of 119856.8 (emmamglass/PATHGENN), a genome-scale metabolic model of Francisella tularensis subsp. tularensis. It holds 7 reactions and 7 genes.
The model file names no subsystems; reactions are grouped by the subsystem or pathway that their identifiers have in BiGG, VMH, KEGG or MetaCyc, so a group may be only a fragment of its pathway.
Gene identifiers with a prefix, such as ftd:AS84_598, appear to be sequence matches in KEGG and can belong to other species.

reaction | equation | compartment | EC | gene rule | PMID
Indolepyruvate Decarboxylase | Indolepyruvate + H+ <-> Indoleacetaldehyde + CO2 | cytosol | 4.1.1.43, 4.1.1.74 | ftd:AS84_598 | -
Indole-3-acetaldehyde:NAD+ oxidoreductase | H2O + NAD + Indoleacetaldehyde <-> NADH + 2 H+ + Indoleacetate | cytosol | 1.2.1.3 | ftd:AS84_1566 | -
Hydorogen-peroxide:hydrogen-peroxide oxidoreductase | 2 3-Hydroxyanthranilate + 4 O2 -> 2 O2- + Cinnavalininate + 2 H2O2 + 2 H+ | cytosol | 1.11.1.21, 1.11.1.6 | ftd:AS84_42 | -
Indole Acetamide Hydrolase | Indole-3-acetamide + H2O -> Indoleacetate + NH3 | cytosol | 3.5.1.4 | lagg:B0E33_10030 or vei:Veis_0353 | -
5-Hydroxyindoleacetaldehyde:NAD+ oxidoreductase | 5-Hydroxyindoleacetaldehyde + H2O + NAD <-> 5-Hydroxyindoleacetate + NADH + 2 H+ | cytosol | 1.2.1.3 | ftd:AS84_1566 | -
2-Oxoadipate Dehydrogenase Complex | NAD + CoA + 2-Oxoadipate <-> Glutaryl-CoA + NADH + CO2 | cytosol | 1.2.4.2, 1.8.1.4, 2.3.1.61 | ftd:AS84_855 | -
2-Aminomuconate Aminohydrolase | o-Aminomuconate + H2O -> 4-Oxalocrotonate + NH3 | cytosol | 3.5.99.5 | mmai:sS8_3505 | -

Genes: ftd:AS84_598, ftd:AS84_42, lagg:B0E33_10030, vei:Veis_0353, ftd:AS84_1566, ftd:AS84_855, mmai:sS8_3505